AGORA2 Enterococcus faecium UAA720: CoA synthesis
Organism: Enterococcus faecium UAA720
11 reactions and 12 genes.

reaction | equation | compartment | EC | gene rule | PMID
ACPS1: acyl-carrier protein synthase | apoprotein + Coenzyme A → acyl carrier protein + proton + adenosine 3,5-bismonophosphate(4-) | cytosol | 2.7.8.7 | SK9_RS05170 | -
MOHMT: 3-methyl-2-oxobutanoate hydroxymethyltransferase | 3-methyl-2-oxobutanoate + Water + 5,10-Methylenetetrahydrofolate → 2-Dehydropantoate + 5,6,7,8-Tetrahydrofolate | cytosol | 2.1.2.11 | 1157458.3.1434.peg | -
DPR: 2-dehydropantoate 2-reductase | 2-Dehydropantoate + proton + Nicotinamide adenine dinucleotide phosphate - reduced → Nicotinamide adenine dinucleotide phosphate + (R)-Pantoate | cytosol | 1.1.1.169 | 1157458.3.421.peg or 1157458.3.764.peg | -
PANTS: pantothenate synthase | beta-alanine + ATP + (R)-Pantoate → AMP + proton + (R)-Pantothenate + Diphosphate | cytosol | 6.3.2.1 | 1157458.3.1433.peg | -
PNTK: Pantothenate Kinase | ATP + (R)-Pantothenate → D-4-Phosphopantothenate + ADP + proton | cytosol | 2.7.1.33 | 1157458.3.205_7.peg | -
PPNCL3: Phosphopantothenate-Cysteine Ligase | D-4-Phosphopantothenate + ATP + L-cysteine → N-((R)-4-Phosphopantothenoyl)-L-cysteine + AMP + proton + Diphosphate | cytosol | 6.3.2.-, 6.3.2.5 | SK9_RS14200 or SK9_RS14205 | -
PPCDC: Phosphopantothenoylcysteine Decarboxylase | N-((R)-4-Phosphopantothenoyl)-L-cysteine + proton → Carbon dioxide + Pantetheine 4-phosphate | cytosol | 4.1.1.36 | 1157458.3.805.peg | -
PTPAT: Phosphopantetheine Adenylyltransferase (Ec 2.7.7.3) | ATP + proton + Pantetheine 4-phosphate → Dephospho-CoA + Diphosphate | cytosol | - | 1157458.3.1918_15.peg | -
DPCOAK: Dephospho Coenzyme A Kinase | ATP + Dephospho-CoA → ADP + Coenzyme A + proton | cytosol | 2.7.1.24 | 1157458.3.2240_12.peg | -
r0578: ATP:Pantothenate 4-Phosphotransferase | ATP + pantetheine ⇌ ADP + proton + Pantetheine 4-phosphate | cytosol | 2.7.1.33 | 1157458.3.205_7.peg | -
r0671: (R)-4-Phosphopantothenate:L-Cysteine Ligase Ec:6.3.2.5 | D-4-Phosphopantothenate + CTP + L-cysteine → N-((R)-4-Phosphopantothenoyl)-L-cysteine + CMP + proton + Diphosphate | cytosol | 6.3.2.5 | 1157458.3.806.peg | -